ME_matrix_GlcAer_WT (opencobra/cobratoolbox): Reactions with no subsystem (part 241 of 494)
Organism: an organism or community that the file does not name
61636 reactions.

- 1790 H2O + rib_70_elo1_b3790_10_cplx -> 1790 EF-G.GDP + 1790 EF-Tu.GDP + 250 ala1_tRNA + 80 ala2_tRNA + 110 arg1_tRNA + 20 argX_tRNA + 80 asn1_tRNA + 80 asp1_tRNA + 10 cysT_tRNA + 10 fmet_tRNA + 40 gln1_tRNA + 70 gln2_tRNA + 80 glu1_tRNA + 120 gly1_tRNA + 20 glyT_tRNA + 3580 H+ + 10 hisR_tRNA + 60 ile1_tRNA + 10 ile2_tRNA + 80 leu1_tRNA + 20 leu2_tRNA + 20 leuU_tRNA + 20 leuW_tRNA + 50 leuZ_tRNA + 30 lys1_tRNA + 20 met1_tRNA + 9000 mg2 + 50 phe1_tRNA + 3580 Phosphate + 10 pro1_tRNA + 10 pro2_tRNA + 20 proL_tRNA + rib_70_elo2_b3790_10_cplx + 20 ser1_tRNA + 10 ser2_tRNA + 10 serT_tRNA + 80 serV_tRNA + 50 thr1_tRNA + 10 thr2_tRNA + 20 thr3_tRNA + 20 thrU_tRNA + 40 trpT_tRNA + 70 tyr1_tRNA + 70 val1_tRNA + 10 val2_tRNA + 10 val3_tRNA. tl_elo_b3790_10_rib2, no gene assigned.
- 180 EF-G.GTP + 25 EF-Tu.GTP.ala1-tRNA + 8 EF-Tu.GTP.ala2-tRNA + 11 EF-Tu.GTP.arg1-tRNA + EF-Tu.GTP.argW-tRNA + 2 EF-Tu.GTP.argX-tRNA + 8 EF-Tu.GTP.asn1-tRNA + 8 EF-Tu.GTP.asp1-tRNA + EF-Tu.GTP.cysT-tRNA + 4 EF-Tu.GTP.gln1-tRNA + 7 EF-Tu.GTP.gln2-tRNA + 8 EF-Tu.GTP.glu1-tRNA + 12 EF-Tu.GTP.gly1-tRNA + 2 EF-Tu.GTP.glyT-tRNA + EF-Tu.GTP.hisR-tRNA + 6 EF-Tu.GTP.ile1-tRNA + EF-Tu.GTP.ile2-tRNA + 8 EF-Tu.GTP.leu1-tRNA + 2 EF-Tu.GTP.leu2-tRNA + 2 EF-Tu.GTP.leuU-tRNA + 2 EF-Tu.GTP.leuW-tRNA + 5 EF-Tu.GTP.leuZ-tRNA + 3 EF-Tu.GTP.lys1-tRNA + 2 EF-Tu.GTP.met1-tRNA + 5 EF-Tu.GTP.phe1-tRNA + EF-Tu.GTP.pro1-tRNA + EF-Tu.GTP.pro2-tRNA + 2 EF-Tu.GTP.proL-tRNA + 2 EF-Tu.GTP.ser1-tRNA + EF-Tu.GTP.ser2-tRNA + EF-Tu.GTP.serT-tRNA + 8 EF-Tu.GTP.serV-tRNA + 5 EF-Tu.GTP.thr1-tRNA + EF-Tu.GTP.thr2-tRNA + 2 EF-Tu.GTP.thr3-tRNA + 2 EF-Tu.GTP.thrU-tRNA + 4 EF-Tu.GTP.trpT-tRNA + 7 EF-Tu.GTP.tyr1-tRNA + 7 EF-Tu.GTP.val1-tRNA + EF-Tu.GTP.val2-tRNA + EF-Tu.GTP.val3-tRNA + 900 mg2 + rib_ini_b3790_1 -> rib_70_elo1_b3790_1_cplx. tl_elo_b3790_1_rib1, no gene assigned.
- 179 H2O + rib_70_elo1_b3790_1_cplx -> 179 EF-G.GDP + 179 EF-Tu.GDP + 25 ala1_tRNA + 8 ala2_tRNA + 11 arg1_tRNA + 2 argX_tRNA + 8 asn1_tRNA + 8 asp1_tRNA + cysT_tRNA + fmet_tRNA + 4 gln1_tRNA + 7 gln2_tRNA + 8 glu1_tRNA + 12 gly1_tRNA + 2 glyT_tRNA + 358 H+ + hisR_tRNA + 6 ile1_tRNA + ile2_tRNA + 8 leu1_tRNA + 2 leu2_tRNA + 2 leuU_tRNA + 2 leuW_tRNA + 5 leuZ_tRNA + 3 lys1_tRNA + 2 met1_tRNA + 900 mg2 + 5 phe1_tRNA + 358 Phosphate + pro1_tRNA + pro2_tRNA + 2 proL_tRNA + rib_70_elo2_b3790_1_cplx + 2 ser1_tRNA + ser2_tRNA + serT_tRNA + 8 serV_tRNA + 5 thr1_tRNA + thr2_tRNA + 2 thr3_tRNA + 2 thrU_tRNA + 4 trpT_tRNA + 7 tyr1_tRNA + 7 val1_tRNA + val2_tRNA + val3_tRNA. tl_elo_b3790_1_rib2, no gene assigned.
- 900 EF-G.GTP + 125 EF-Tu.GTP.ala1-tRNA + 40 EF-Tu.GTP.ala2-tRNA + 55 EF-Tu.GTP.arg1-tRNA + 5 EF-Tu.GTP.argW-tRNA + 10 EF-Tu.GTP.argX-tRNA + 40 EF-Tu.GTP.asn1-tRNA + 40 EF-Tu.GTP.asp1-tRNA + 5 EF-Tu.GTP.cysT-tRNA + 20 EF-Tu.GTP.gln1-tRNA + 35 EF-Tu.GTP.gln2-tRNA + 40 EF-Tu.GTP.glu1-tRNA + 60 EF-Tu.GTP.gly1-tRNA + 10 EF-Tu.GTP.glyT-tRNA + 5 EF-Tu.GTP.hisR-tRNA + 30 EF-Tu.GTP.ile1-tRNA + 5 EF-Tu.GTP.ile2-tRNA + 40 EF-Tu.GTP.leu1-tRNA + 10 EF-Tu.GTP.leu2-tRNA + 10 EF-Tu.GTP.leuU-tRNA + 10 EF-Tu.GTP.leuW-tRNA + 25 EF-Tu.GTP.leuZ-tRNA + 15 EF-Tu.GTP.lys1-tRNA + 10 EF-Tu.GTP.met1-tRNA + 25 EF-Tu.GTP.phe1-tRNA + 5 EF-Tu.GTP.pro1-tRNA + 5 EF-Tu.GTP.pro2-tRNA + 10 EF-Tu.GTP.proL-tRNA + 10 EF-Tu.GTP.ser1-tRNA + 5 EF-Tu.GTP.ser2-tRNA + 5 EF-Tu.GTP.serT-tRNA + 40 EF-Tu.GTP.serV-tRNA + 25 EF-Tu.GTP.thr1-tRNA + 5 EF-Tu.GTP.thr2-tRNA + 10 EF-Tu.GTP.thr3-tRNA + 10 EF-Tu.GTP.thrU-tRNA + 20 EF-Tu.GTP.trpT-tRNA + 35 EF-Tu.GTP.tyr1-tRNA + 35 EF-Tu.GTP.val1-tRNA + 5 EF-Tu.GTP.val2-tRNA + 5 EF-Tu.GTP.val3-tRNA + 4500 mg2 + rib_ini_b3790_5 -> rib_70_elo1_b3790_5_cplx. tl_elo_b3790_5_rib1, no gene assigned.
- 895 H2O + rib_70_elo1_b3790_5_cplx -> 895 EF-G.GDP + 895 EF-Tu.GDP + 125 ala1_tRNA + 40 ala2_tRNA + 55 arg1_tRNA + 10 argX_tRNA + 40 asn1_tRNA + 40 asp1_tRNA + 5 cysT_tRNA + 5 fmet_tRNA + 20 gln1_tRNA + 35 gln2_tRNA + 40 glu1_tRNA + 60 gly1_tRNA + 10 glyT_tRNA + 1790 H+ + 5 hisR_tRNA + 30 ile1_tRNA + 5 ile2_tRNA + 40 leu1_tRNA + 10 leu2_tRNA + 10 leuU_tRNA + 10 leuW_tRNA + 25 leuZ_tRNA + 15 lys1_tRNA + 10 met1_tRNA + 4500 mg2 + 25 phe1_tRNA + 1790 Phosphate + 5 pro1_tRNA + 5 pro2_tRNA + 10 proL_tRNA + rib_70_elo2_b3790_5_cplx + 10 ser1_tRNA + 5 ser2_tRNA + 5 serT_tRNA + 40 serV_tRNA + 25 thr1_tRNA + 5 thr2_tRNA + 10 thr3_tRNA + 10 thrU_tRNA + 20 trpT_tRNA + 35 tyr1_tRNA + 35 val1_tRNA + 5 val2_tRNA + 5 val3_tRNA. tl_elo_b3790_5_rib2, no gene assigned.
- 4125 EF-G.GTP + 341 EF-Tu.GTP.ala1-tRNA + 77 EF-Tu.GTP.ala2-tRNA + 209 EF-Tu.GTP.arg1-tRNA + 22 EF-Tu.GTP.argX-tRNA + 154 EF-Tu.GTP.asn1-tRNA + 231 EF-Tu.GTP.asp1-tRNA + 77 EF-Tu.GTP.cysT-tRNA + 110 EF-Tu.GTP.gln1-tRNA + 55 EF-Tu.GTP.gln2-tRNA + 242 EF-Tu.GTP.glu1-tRNA + 253 EF-Tu.GTP.gly1-tRNA + 22 EF-Tu.GTP.glyT-tRNA + 33 EF-Tu.GTP.glyU-tRNA + 99 EF-Tu.GTP.hisR-tRNA + 275 EF-Tu.GTP.ile1-tRNA + 275 EF-Tu.GTP.leu1-tRNA + 66 EF-Tu.GTP.leu2-tRNA + 22 EF-Tu.GTP.leuU-tRNA + 33 EF-Tu.GTP.leuZ-tRNA + 165 EF-Tu.GTP.lys1-tRNA + 121 EF-Tu.GTP.met1-tRNA + 198 EF-Tu.GTP.phe1-tRNA + 99 EF-Tu.GTP.pro1-tRNA + 33 EF-Tu.GTP.pro2-tRNA + 22 EF-Tu.GTP.proL-tRNA + 11 EF-Tu.GTP.proM-tRNA + 66 EF-Tu.GTP.ser1-tRNA + 44 EF-Tu.GTP.ser3-tRNA + 88 EF-Tu.GTP.serV-tRNA + 143 EF-Tu.GTP.thr1-tRNA + 33 EF-Tu.GTP.thr2-tRNA + 66 EF-Tu.GTP.thr3-tRNA + 44 EF-Tu.GTP.trpT-tRNA + 165 EF-Tu.GTP.tyr1-tRNA + 154 EF-Tu.GTP.val1-tRNA + 44 EF-Tu.GTP.val2-tRNA + 33 EF-Tu.GTP.val3-tRNA + 20625 mg2 + rib_ini_b3791_11 -> rib_70_elo1_b3791_11_cplx. tl_elo_b3791_11_rib1, no gene assigned.
- 4114 H2O + rib_70_elo1_b3791_11_cplx -> 4114 EF-G.GDP + 4114 EF-Tu.GDP + 341 ala1_tRNA + 77 ala2_tRNA + 209 arg1_tRNA + 22 argX_tRNA + 154 asn1_tRNA + 231 asp1_tRNA + 77 cysT_tRNA + 11 fmet_tRNA + 110 gln1_tRNA + 55 gln2_tRNA + 242 glu1_tRNA + 253 gly1_tRNA + 22 glyT_tRNA + 33 glyU_tRNA + 8228 H+ + 99 hisR_tRNA + 275 ile1_tRNA + 275 leu1_tRNA + 66 leu2_tRNA + 22 leuU_tRNA + 33 leuZ_tRNA + 165 lys1_tRNA + 121 met1_tRNA + 20625 mg2 + 198 phe1_tRNA + 8228 Phosphate + 99 pro1_tRNA + 33 pro2_tRNA + 22 proL_tRNA + 11 proM_tRNA + rib_70_elo2_b3791_11_cplx + 55 ser1_tRNA + 44 ser3_tRNA + 88 serV_tRNA + 143 thr1_tRNA + 33 thr2_tRNA + 66 thr3_tRNA + 44 trpT_tRNA + 165 tyr1_tRNA + 154 val1_tRNA + 44 val2_tRNA + 33 val3_tRNA. tl_elo_b3791_11_rib2, no gene assigned.
- 375 EF-G.GTP + 31 EF-Tu.GTP.ala1-tRNA + 7 EF-Tu.GTP.ala2-tRNA + 19 EF-Tu.GTP.arg1-tRNA + 2 EF-Tu.GTP.argX-tRNA + 14 EF-Tu.GTP.asn1-tRNA + 21 EF-Tu.GTP.asp1-tRNA + 7 EF-Tu.GTP.cysT-tRNA + 10 EF-Tu.GTP.gln1-tRNA + 5 EF-Tu.GTP.gln2-tRNA + 22 EF-Tu.GTP.glu1-tRNA + 23 EF-Tu.GTP.gly1-tRNA + 2 EF-Tu.GTP.glyT-tRNA + 3 EF-Tu.GTP.glyU-tRNA + 9 EF-Tu.GTP.hisR-tRNA + 25 EF-Tu.GTP.ile1-tRNA + 25 EF-Tu.GTP.leu1-tRNA + 6 EF-Tu.GTP.leu2-tRNA + 2 EF-Tu.GTP.leuU-tRNA + 3 EF-Tu.GTP.leuZ-tRNA + 15 EF-Tu.GTP.lys1-tRNA + 11 EF-Tu.GTP.met1-tRNA + 18 EF-Tu.GTP.phe1-tRNA + 9 EF-Tu.GTP.pro1-tRNA + 3 EF-Tu.GTP.pro2-tRNA + 2 EF-Tu.GTP.proL-tRNA + EF-Tu.GTP.proM-tRNA + 6 EF-Tu.GTP.ser1-tRNA + 4 EF-Tu.GTP.ser3-tRNA + 8 EF-Tu.GTP.serV-tRNA + 13 EF-Tu.GTP.thr1-tRNA + 3 EF-Tu.GTP.thr2-tRNA + 6 EF-Tu.GTP.thr3-tRNA + 4 EF-Tu.GTP.trpT-tRNA + 15 EF-Tu.GTP.tyr1-tRNA + 14 EF-Tu.GTP.val1-tRNA + 4 EF-Tu.GTP.val2-tRNA + 3 EF-Tu.GTP.val3-tRNA + 1875 mg2 + rib_ini_b3791_1 -> rib_70_elo1_b3791_1_cplx. tl_elo_b3791_1_rib1, no gene assigned.
- 374 H2O + rib_70_elo1_b3791_1_cplx -> 374 EF-G.GDP + 374 EF-Tu.GDP + 31 ala1_tRNA + 7 ala2_tRNA + 19 arg1_tRNA + 2 argX_tRNA + 14 asn1_tRNA + 21 asp1_tRNA + 7 cysT_tRNA + fmet_tRNA + 10 gln1_tRNA + 5 gln2_tRNA + 22 glu1_tRNA + 23 gly1_tRNA + 2 glyT_tRNA + 3 glyU_tRNA + 748 H+ + 9 hisR_tRNA + 25 ile1_tRNA + 25 leu1_tRNA + 6 leu2_tRNA + 2 leuU_tRNA + 3 leuZ_tRNA + 15 lys1_tRNA + 11 met1_tRNA + 1875 mg2 + 18 phe1_tRNA + 748 Phosphate + 9 pro1_tRNA + 3 pro2_tRNA + 2 proL_tRNA + proM_tRNA + rib_70_elo2_b3791_1_cplx + 5 ser1_tRNA + 4 ser3_tRNA + 8 serV_tRNA + 13 thr1_tRNA + 3 thr2_tRNA + 6 thr3_tRNA + 4 trpT_tRNA + 15 tyr1_tRNA + 14 val1_tRNA + 4 val2_tRNA + 3 val3_tRNA. tl_elo_b3791_1_rib2, no gene assigned.
- 8250 EF-G.GTP + 682 EF-Tu.GTP.ala1-tRNA + 154 EF-Tu.GTP.ala2-tRNA + 418 EF-Tu.GTP.arg1-tRNA + 44 EF-Tu.GTP.argX-tRNA + 308 EF-Tu.GTP.asn1-tRNA + 462 EF-Tu.GTP.asp1-tRNA + 154 EF-Tu.GTP.cysT-tRNA + 220 EF-Tu.GTP.gln1-tRNA + 110 EF-Tu.GTP.gln2-tRNA + 484 EF-Tu.GTP.glu1-tRNA + 506 EF-Tu.GTP.gly1-tRNA + 44 EF-Tu.GTP.glyT-tRNA + 66 EF-Tu.GTP.glyU-tRNA + 198 EF-Tu.GTP.hisR-tRNA + 550 EF-Tu.GTP.ile1-tRNA + 550 EF-Tu.GTP.leu1-tRNA + 132 EF-Tu.GTP.leu2-tRNA + 44 EF-Tu.GTP.leuU-tRNA + 66 EF-Tu.GTP.leuZ-tRNA + 330 EF-Tu.GTP.lys1-tRNA + 242 EF-Tu.GTP.met1-tRNA + 396 EF-Tu.GTP.phe1-tRNA + 198 EF-Tu.GTP.pro1-tRNA + 66 EF-Tu.GTP.pro2-tRNA + 44 EF-Tu.GTP.proL-tRNA + 22 EF-Tu.GTP.proM-tRNA + 132 EF-Tu.GTP.ser1-tRNA + 88 EF-Tu.GTP.ser3-tRNA + 176 EF-Tu.GTP.serV-tRNA + 286 EF-Tu.GTP.thr1-tRNA + 66 EF-Tu.GTP.thr2-tRNA + 132 EF-Tu.GTP.thr3-tRNA + 88 EF-Tu.GTP.trpT-tRNA + 330 EF-Tu.GTP.tyr1-tRNA + 308 EF-Tu.GTP.val1-tRNA + 88 EF-Tu.GTP.val2-tRNA + 66 EF-Tu.GTP.val3-tRNA + 41250 mg2 + rib_ini_b3791_22 -> rib_70_elo1_b3791_22_cplx. tl_elo_b3791_22_rib1, no gene assigned.
- 8228 H2O + rib_70_elo1_b3791_22_cplx -> 8228 EF-G.GDP + 8228 EF-Tu.GDP + 682 ala1_tRNA + 154 ala2_tRNA + 418 arg1_tRNA + 44 argX_tRNA + 308 asn1_tRNA + 462 asp1_tRNA + 154 cysT_tRNA + 22 fmet_tRNA + 220 gln1_tRNA + 110 gln2_tRNA + 484 glu1_tRNA + 506 gly1_tRNA + 44 glyT_tRNA + 66 glyU_tRNA + 16456 H+ + 198 hisR_tRNA + 550 ile1_tRNA + 550 leu1_tRNA + 132 leu2_tRNA + 44 leuU_tRNA + 66 leuZ_tRNA + 330 lys1_tRNA + 242 met1_tRNA + 41250 mg2 + 396 phe1_tRNA + 16456 Phosphate + 198 pro1_tRNA + 66 pro2_tRNA + 44 proL_tRNA + 22 proM_tRNA + rib_70_elo2_b3791_22_cplx + 110 ser1_tRNA + 88 ser3_tRNA + 176 serV_tRNA + 286 thr1_tRNA + 66 thr2_tRNA + 132 thr3_tRNA + 88 trpT_tRNA + 330 tyr1_tRNA + 308 val1_tRNA + 88 val2_tRNA + 66 val3_tRNA. tl_elo_b3791_22_rib2, no gene assigned.
- 4980 EF-G.GTP + 516 EF-Tu.GTP.ala1-tRNA + 144 EF-Tu.GTP.ala2-tRNA + 144 EF-Tu.GTP.arg1-tRNA + 12 EF-Tu.GTP.argW-tRNA + 48 EF-Tu.GTP.argX-tRNA + 96 EF-Tu.GTP.asn1-tRNA + 120 EF-Tu.GTP.asp1-tRNA + 24 EF-Tu.GTP.cysT-tRNA + 120 EF-Tu.GTP.gln1-tRNA + 48 EF-Tu.GTP.gln2-tRNA + 60 EF-Tu.GTP.glu1-tRNA + 300 EF-Tu.GTP.gly1-tRNA + 12 EF-Tu.GTP.glyT-tRNA + 120 EF-Tu.GTP.glyU-tRNA + 36 EF-Tu.GTP.hisR-tRNA + 276 EF-Tu.GTP.ile1-tRNA + 396 EF-Tu.GTP.leu1-tRNA + 192 EF-Tu.GTP.leu2-tRNA + 108 EF-Tu.GTP.leuU-tRNA + 24 EF-Tu.GTP.leuW-tRNA + 120 EF-Tu.GTP.leuZ-tRNA + 180 EF-Tu.GTP.lys1-tRNA + 132 EF-Tu.GTP.met1-tRNA + 252 EF-Tu.GTP.phe1-tRNA + 48 EF-Tu.GTP.pro1-tRNA + 36 EF-Tu.GTP.pro2-tRNA + 36 EF-Tu.GTP.proL-tRNA + 12 EF-Tu.GTP.proM-tRNA + 24 EF-Tu.GTP.ser1-tRNA + 24 EF-Tu.GTP.ser2-tRNA + 84 EF-Tu.GTP.ser3-tRNA + 48 EF-Tu.GTP.serT-tRNA + 156 EF-Tu.GTP.serV-tRNA + 84 EF-Tu.GTP.thr1-tRNA + 36 EF-Tu.GTP.thr2-tRNA + 84 EF-Tu.GTP.thr3-tRNA + 12 EF-Tu.GTP.thrU-tRNA + 120 EF-Tu.GTP.trpT-tRNA + 216 EF-Tu.GTP.tyr1-tRNA + 288 EF-Tu.GTP.val1-tRNA + 132 EF-Tu.GTP.val2-tRNA + 60 EF-Tu.GTP.val3-tRNA + 24900 mg2 + rib_ini_b3792_12 -> rib_70_elo1_b3792_12_cplx. tl_elo_b3792_12_rib1, no gene assigned.
- 4968 H2O + rib_70_elo1_b3792_12_cplx -> 4968 EF-G.GDP + 4968 EF-Tu.GDP + 504 ala1_tRNA + 144 ala2_tRNA + 144 arg1_tRNA + 12 argW_tRNA + 48 argX_tRNA + 96 asn1_tRNA + 120 asp1_tRNA + 24 cysT_tRNA + 12 fmet_tRNA + 120 gln1_tRNA + 48 gln2_tRNA + 60 glu1_tRNA + 300 gly1_tRNA + 12 glyT_tRNA + 120 glyU_tRNA + 9936 H+ + 36 hisR_tRNA + 276 ile1_tRNA + 396 leu1_tRNA + 192 leu2_tRNA + 108 leuU_tRNA + 24 leuW_tRNA + 120 leuZ_tRNA + 180 lys1_tRNA + 132 met1_tRNA + 24900 mg2 + 252 phe1_tRNA + 9936 Phosphate + 48 pro1_tRNA + 36 pro2_tRNA + 36 proL_tRNA + 12 proM_tRNA + rib_70_elo2_b3792_12_cplx + 24 ser1_tRNA + 24 ser2_tRNA + 84 ser3_tRNA + 48 serT_tRNA + 156 serV_tRNA + 84 thr1_tRNA + 36 thr2_tRNA + 84 thr3_tRNA + 12 thrU_tRNA + 120 trpT_tRNA + 216 tyr1_tRNA + 288 val1_tRNA + 132 val2_tRNA + 60 val3_tRNA. tl_elo_b3792_12_rib2, no gene assigned.
- 415 EF-G.GTP + 43 EF-Tu.GTP.ala1-tRNA + 12 EF-Tu.GTP.ala2-tRNA + 12 EF-Tu.GTP.arg1-tRNA + EF-Tu.GTP.argW-tRNA + 4 EF-Tu.GTP.argX-tRNA + 8 EF-Tu.GTP.asn1-tRNA + 10 EF-Tu.GTP.asp1-tRNA + 2 EF-Tu.GTP.cysT-tRNA + 10 EF-Tu.GTP.gln1-tRNA + 4 EF-Tu.GTP.gln2-tRNA + 5 EF-Tu.GTP.glu1-tRNA + 25 EF-Tu.GTP.gly1-tRNA + EF-Tu.GTP.glyT-tRNA + 10 EF-Tu.GTP.glyU-tRNA + 3 EF-Tu.GTP.hisR-tRNA + 23 EF-Tu.GTP.ile1-tRNA + 33 EF-Tu.GTP.leu1-tRNA + 16 EF-Tu.GTP.leu2-tRNA + 9 EF-Tu.GTP.leuU-tRNA + 2 EF-Tu.GTP.leuW-tRNA + 10 EF-Tu.GTP.leuZ-tRNA + 15 EF-Tu.GTP.lys1-tRNA + 11 EF-Tu.GTP.met1-tRNA + 21 EF-Tu.GTP.phe1-tRNA + 4 EF-Tu.GTP.pro1-tRNA + 3 EF-Tu.GTP.pro2-tRNA + 3 EF-Tu.GTP.proL-tRNA + EF-Tu.GTP.proM-tRNA + 2 EF-Tu.GTP.ser1-tRNA + 2 EF-Tu.GTP.ser2-tRNA + 7 EF-Tu.GTP.ser3-tRNA + 4 EF-Tu.GTP.serT-tRNA + 13 EF-Tu.GTP.serV-tRNA + 7 EF-Tu.GTP.thr1-tRNA + 3 EF-Tu.GTP.thr2-tRNA + 7 EF-Tu.GTP.thr3-tRNA + EF-Tu.GTP.thrU-tRNA + 10 EF-Tu.GTP.trpT-tRNA + 18 EF-Tu.GTP.tyr1-tRNA + 24 EF-Tu.GTP.val1-tRNA + 11 EF-Tu.GTP.val2-tRNA + 5 EF-Tu.GTP.val3-tRNA + 2075 mg2 + rib_ini_b3792_1 -> rib_70_elo1_b3792_1_cplx. tl_elo_b3792_1_rib1, no gene assigned.
- 414 H2O + rib_70_elo1_b3792_1_cplx -> 414 EF-G.GDP + 414 EF-Tu.GDP + 42 ala1_tRNA + 12 ala2_tRNA + 12 arg1_tRNA + argW_tRNA + 4 argX_tRNA + 8 asn1_tRNA + 10 asp1_tRNA + 2 cysT_tRNA + fmet_tRNA + 10 gln1_tRNA + 4 gln2_tRNA + 5 glu1_tRNA + 25 gly1_tRNA + glyT_tRNA + 10 glyU_tRNA + 828 H+ + 3 hisR_tRNA + 23 ile1_tRNA + 33 leu1_tRNA + 16 leu2_tRNA + 9 leuU_tRNA + 2 leuW_tRNA + 10 leuZ_tRNA + 15 lys1_tRNA + 11 met1_tRNA + 2075 mg2 + 21 phe1_tRNA + 828 Phosphate + 4 pro1_tRNA + 3 pro2_tRNA + 3 proL_tRNA + proM_tRNA + rib_70_elo2_b3792_1_cplx + 2 ser1_tRNA + 2 ser2_tRNA + 7 ser3_tRNA + 4 serT_tRNA + 13 serV_tRNA + 7 thr1_tRNA + 3 thr2_tRNA + 7 thr3_tRNA + thrU_tRNA + 10 trpT_tRNA + 18 tyr1_tRNA + 24 val1_tRNA + 11 val2_tRNA + 5 val3_tRNA. tl_elo_b3792_1_rib2, no gene assigned.
- 9960 EF-G.GTP + 1032 EF-Tu.GTP.ala1-tRNA + 288 EF-Tu.GTP.ala2-tRNA + 288 EF-Tu.GTP.arg1-tRNA + 24 EF-Tu.GTP.argW-tRNA + 96 EF-Tu.GTP.argX-tRNA + 192 EF-Tu.GTP.asn1-tRNA + 240 EF-Tu.GTP.asp1-tRNA + 48 EF-Tu.GTP.cysT-tRNA + 240 EF-Tu.GTP.gln1-tRNA + 96 EF-Tu.GTP.gln2-tRNA + 120 EF-Tu.GTP.glu1-tRNA + 600 EF-Tu.GTP.gly1-tRNA + 24 EF-Tu.GTP.glyT-tRNA + 240 EF-Tu.GTP.glyU-tRNA + 72 EF-Tu.GTP.hisR-tRNA + 552 EF-Tu.GTP.ile1-tRNA + 792 EF-Tu.GTP.leu1-tRNA + 384 EF-Tu.GTP.leu2-tRNA + 216 EF-Tu.GTP.leuU-tRNA + 48 EF-Tu.GTP.leuW-tRNA + 240 EF-Tu.GTP.leuZ-tRNA + 360 EF-Tu.GTP.lys1-tRNA + 264 EF-Tu.GTP.met1-tRNA + 504 EF-Tu.GTP.phe1-tRNA + 96 EF-Tu.GTP.pro1-tRNA + 72 EF-Tu.GTP.pro2-tRNA + 72 EF-Tu.GTP.proL-tRNA + 24 EF-Tu.GTP.proM-tRNA + 48 EF-Tu.GTP.ser1-tRNA + 48 EF-Tu.GTP.ser2-tRNA + 168 EF-Tu.GTP.ser3-tRNA + 96 EF-Tu.GTP.serT-tRNA + 312 EF-Tu.GTP.serV-tRNA + 168 EF-Tu.GTP.thr1-tRNA + 72 EF-Tu.GTP.thr2-tRNA + 168 EF-Tu.GTP.thr3-tRNA + 24 EF-Tu.GTP.thrU-tRNA + 240 EF-Tu.GTP.trpT-tRNA + 432 EF-Tu.GTP.tyr1-tRNA + 576 EF-Tu.GTP.val1-tRNA + 264 EF-Tu.GTP.val2-tRNA + 120 EF-Tu.GTP.val3-tRNA + 49800 mg2 + rib_ini_b3792_24 -> rib_70_elo1_b3792_24_cplx. tl_elo_b3792_24_rib1, no gene assigned.
- 9936 H2O + rib_70_elo1_b3792_24_cplx -> 9936 EF-G.GDP + 9936 EF-Tu.GDP + 1008 ala1_tRNA + 288 ala2_tRNA + 288 arg1_tRNA + 24 argW_tRNA + 96 argX_tRNA + 192 asn1_tRNA + 240 asp1_tRNA + 48 cysT_tRNA + 24 fmet_tRNA + 240 gln1_tRNA + 96 gln2_tRNA + 120 glu1_tRNA + 600 gly1_tRNA + 24 glyT_tRNA + 240 glyU_tRNA + 19872 H+ + 72 hisR_tRNA + 552 ile1_tRNA + 792 leu1_tRNA + 384 leu2_tRNA + 216 leuU_tRNA + 48 leuW_tRNA + 240 leuZ_tRNA + 360 lys1_tRNA + 264 met1_tRNA + 49800 mg2 + 504 phe1_tRNA + 19872 Phosphate + 96 pro1_tRNA + 72 pro2_tRNA + 72 proL_tRNA + 24 proM_tRNA + rib_70_elo2_b3792_24_cplx + 48 ser1_tRNA + 48 ser2_tRNA + 168 ser3_tRNA + 96 serT_tRNA + 312 serV_tRNA + 168 thr1_tRNA + 72 thr2_tRNA + 168 thr3_tRNA + 24 thrU_tRNA + 240 trpT_tRNA + 432 tyr1_tRNA + 576 val1_tRNA + 264 val2_tRNA + 120 val3_tRNA. tl_elo_b3792_24_rib2, no gene assigned.
- 5837 EF-G.GTP + 351 EF-Tu.GTP.ala1-tRNA + 65 EF-Tu.GTP.ala2-tRNA + 299 EF-Tu.GTP.arg1-tRNA + 26 EF-Tu.GTP.argX-tRNA + 234 EF-Tu.GTP.asn1-tRNA + 130 EF-Tu.GTP.asp1-tRNA + 52 EF-Tu.GTP.cysT-tRNA + 78 EF-Tu.GTP.gln1-tRNA + 13 EF-Tu.GTP.gln2-tRNA + 156 EF-Tu.GTP.glu1-tRNA + 312 EF-Tu.GTP.gly1-tRNA + 52 EF-Tu.GTP.glyT-tRNA + 52 EF-Tu.GTP.glyU-tRNA + 52 EF-Tu.GTP.hisR-tRNA + 390 EF-Tu.GTP.ile1-tRNA + 26 EF-Tu.GTP.ile2-tRNA + 468 EF-Tu.GTP.leu1-tRNA + 169 EF-Tu.GTP.leu2-tRNA + 169 EF-Tu.GTP.leuU-tRNA + 26 EF-Tu.GTP.leuW-tRNA + 13 EF-Tu.GTP.leuZ-tRNA + 130 EF-Tu.GTP.lys1-tRNA + 156 EF-Tu.GTP.met1-tRNA + 676 EF-Tu.GTP.phe1-tRNA + 117 EF-Tu.GTP.pro1-tRNA + 39 EF-Tu.GTP.pro2-tRNA + 26 EF-Tu.GTP.proM-tRNA + 65 EF-Tu.GTP.ser1-tRNA + 13 EF-Tu.GTP.ser2-tRNA + 65 EF-Tu.GTP.ser3-tRNA + 65 EF-Tu.GTP.serT-tRNA + 156 EF-Tu.GTP.serV-tRNA + 117 EF-Tu.GTP.thr1-tRNA + 39 EF-Tu.GTP.thr2-tRNA + 91 EF-Tu.GTP.thr3-tRNA + 13 EF-Tu.GTP.thrU-tRNA + 182 EF-Tu.GTP.trpT-tRNA + 221 EF-Tu.GTP.tyr1-tRNA + 247 EF-Tu.GTP.val1-tRNA + 195 EF-Tu.GTP.val2-tRNA + 91 EF-Tu.GTP.val3-tRNA + 29185 mg2 + rib_ini_b3793_13 -> rib_70_elo1_b3793_13_cplx. tl_elo_b3793_13_rib1, no gene assigned.
- 5824 H2O + rib_70_elo1_b3793_13_cplx -> 5824 EF-G.GDP + 5824 EF-Tu.GDP + 351 ala1_tRNA + 65 ala2_tRNA + 299 arg1_tRNA + 26 argX_tRNA + 234 asn1_tRNA + 130 asp1_tRNA + 52 cysT_tRNA + 13 fmet_tRNA + 78 gln1_tRNA + 13 gln2_tRNA + 156 glu1_tRNA + 312 gly1_tRNA + 39 glyT_tRNA + 52 glyU_tRNA + 11648 H+ + 52 hisR_tRNA + 390 ile1_tRNA + 26 ile2_tRNA + 468 leu1_tRNA + 169 leu2_tRNA + 169 leuU_tRNA + 26 leuW_tRNA + 13 leuZ_tRNA + 130 lys1_tRNA + 156 met1_tRNA + 29185 mg2 + 676 phe1_tRNA + 11648 Phosphate + 117 pro1_tRNA + 39 pro2_tRNA + 26 proM_tRNA + rib_70_elo2_b3793_13_cplx + 65 ser1_tRNA + 13 ser2_tRNA + 65 ser3_tRNA + 65 serT_tRNA + 156 serV_tRNA + 117 thr1_tRNA + 39 thr2_tRNA + 91 thr3_tRNA + 13 thrU_tRNA + 182 trpT_tRNA + 221 tyr1_tRNA + 247 val1_tRNA + 195 val2_tRNA + 91 val3_tRNA. tl_elo_b3793_13_rib2, no gene assigned.
- 449 EF-G.GTP + 27 EF-Tu.GTP.ala1-tRNA + 5 EF-Tu.GTP.ala2-tRNA + 23 EF-Tu.GTP.arg1-tRNA + 2 EF-Tu.GTP.argX-tRNA + 18 EF-Tu.GTP.asn1-tRNA + 10 EF-Tu.GTP.asp1-tRNA + 4 EF-Tu.GTP.cysT-tRNA + 6 EF-Tu.GTP.gln1-tRNA + EF-Tu.GTP.gln2-tRNA + 12 EF-Tu.GTP.glu1-tRNA + 24 EF-Tu.GTP.gly1-tRNA + 4 EF-Tu.GTP.glyT-tRNA + 4 EF-Tu.GTP.glyU-tRNA + 4 EF-Tu.GTP.hisR-tRNA + 30 EF-Tu.GTP.ile1-tRNA + 2 EF-Tu.GTP.ile2-tRNA + 36 EF-Tu.GTP.leu1-tRNA + 13 EF-Tu.GTP.leu2-tRNA + 13 EF-Tu.GTP.leuU-tRNA + 2 EF-Tu.GTP.leuW-tRNA + EF-Tu.GTP.leuZ-tRNA + 10 EF-Tu.GTP.lys1-tRNA + 12 EF-Tu.GTP.met1-tRNA + 52 EF-Tu.GTP.phe1-tRNA + 9 EF-Tu.GTP.pro1-tRNA + 3 EF-Tu.GTP.pro2-tRNA + 2 EF-Tu.GTP.proM-tRNA + 5 EF-Tu.GTP.ser1-tRNA + EF-Tu.GTP.ser2-tRNA + 5 EF-Tu.GTP.ser3-tRNA + 5 EF-Tu.GTP.serT-tRNA + 12 EF-Tu.GTP.serV-tRNA + 9 EF-Tu.GTP.thr1-tRNA + 3 EF-Tu.GTP.thr2-tRNA + 7 EF-Tu.GTP.thr3-tRNA + EF-Tu.GTP.thrU-tRNA + 14 EF-Tu.GTP.trpT-tRNA + 17 EF-Tu.GTP.tyr1-tRNA + 19 EF-Tu.GTP.val1-tRNA + 15 EF-Tu.GTP.val2-tRNA + 7 EF-Tu.GTP.val3-tRNA + 2245 mg2 + rib_ini_b3793_1 -> rib_70_elo1_b3793_1_cplx. tl_elo_b3793_1_rib1, no gene assigned.
- 448 H2O + rib_70_elo1_b3793_1_cplx -> 448 EF-G.GDP + 448 EF-Tu.GDP + 27 ala1_tRNA + 5 ala2_tRNA + 23 arg1_tRNA + 2 argX_tRNA + 18 asn1_tRNA + 10 asp1_tRNA + 4 cysT_tRNA + fmet_tRNA + 6 gln1_tRNA + gln2_tRNA + 12 glu1_tRNA + 24 gly1_tRNA + 3 glyT_tRNA + 4 glyU_tRNA + 896 H+ + 4 hisR_tRNA + 30 ile1_tRNA + 2 ile2_tRNA + 36 leu1_tRNA + 13 leu2_tRNA + 13 leuU_tRNA + 2 leuW_tRNA + leuZ_tRNA + 10 lys1_tRNA + 12 met1_tRNA + 2245 mg2 + 52 phe1_tRNA + 896 Phosphate + 9 pro1_tRNA + 3 pro2_tRNA + 2 proM_tRNA + rib_70_elo2_b3793_1_cplx + 5 ser1_tRNA + ser2_tRNA + 5 ser3_tRNA + 5 serT_tRNA + 12 serV_tRNA + 9 thr1_tRNA + 3 thr2_tRNA + 7 thr3_tRNA + thrU_tRNA + 14 trpT_tRNA + 17 tyr1_tRNA + 19 val1_tRNA + 15 val2_tRNA + 7 val3_tRNA. tl_elo_b3793_1_rib2, no gene assigned.
- 11674 EF-G.GTP + 702 EF-Tu.GTP.ala1-tRNA + 130 EF-Tu.GTP.ala2-tRNA + 598 EF-Tu.GTP.arg1-tRNA + 52 EF-Tu.GTP.argX-tRNA + 468 EF-Tu.GTP.asn1-tRNA + 260 EF-Tu.GTP.asp1-tRNA + 104 EF-Tu.GTP.cysT-tRNA + 156 EF-Tu.GTP.gln1-tRNA + 26 EF-Tu.GTP.gln2-tRNA + 312 EF-Tu.GTP.glu1-tRNA + 624 EF-Tu.GTP.gly1-tRNA + 104 EF-Tu.GTP.glyT-tRNA + 104 EF-Tu.GTP.glyU-tRNA + 104 EF-Tu.GTP.hisR-tRNA + 780 EF-Tu.GTP.ile1-tRNA + 52 EF-Tu.GTP.ile2-tRNA + 936 EF-Tu.GTP.leu1-tRNA + 338 EF-Tu.GTP.leu2-tRNA + 338 EF-Tu.GTP.leuU-tRNA + 52 EF-Tu.GTP.leuW-tRNA + 26 EF-Tu.GTP.leuZ-tRNA + 260 EF-Tu.GTP.lys1-tRNA + 312 EF-Tu.GTP.met1-tRNA + 1352 EF-Tu.GTP.phe1-tRNA + 234 EF-Tu.GTP.pro1-tRNA + 78 EF-Tu.GTP.pro2-tRNA + 52 EF-Tu.GTP.proM-tRNA + 130 EF-Tu.GTP.ser1-tRNA + 26 EF-Tu.GTP.ser2-tRNA + 130 EF-Tu.GTP.ser3-tRNA + 130 EF-Tu.GTP.serT-tRNA + 312 EF-Tu.GTP.serV-tRNA + 234 EF-Tu.GTP.thr1-tRNA + 78 EF-Tu.GTP.thr2-tRNA + 182 EF-Tu.GTP.thr3-tRNA + 26 EF-Tu.GTP.thrU-tRNA + 364 EF-Tu.GTP.trpT-tRNA + 442 EF-Tu.GTP.tyr1-tRNA + 494 EF-Tu.GTP.val1-tRNA + 390 EF-Tu.GTP.val2-tRNA + 182 EF-Tu.GTP.val3-tRNA + 58370 mg2 + rib_ini_b3793_26 -> rib_70_elo1_b3793_26_cplx. tl_elo_b3793_26_rib1, no gene assigned.
- 11648 H2O + rib_70_elo1_b3793_26_cplx -> 11648 EF-G.GDP + 11648 EF-Tu.GDP + 702 ala1_tRNA + 130 ala2_tRNA + 598 arg1_tRNA + 52 argX_tRNA + 468 asn1_tRNA + 260 asp1_tRNA + 104 cysT_tRNA + 26 fmet_tRNA + 156 gln1_tRNA + 26 gln2_tRNA + 312 glu1_tRNA + 624 gly1_tRNA + 78 glyT_tRNA + 104 glyU_tRNA + 23296 H+ + 104 hisR_tRNA + 780 ile1_tRNA + 52 ile2_tRNA + 936 leu1_tRNA + 338 leu2_tRNA + 338 leuU_tRNA + 52 leuW_tRNA + 26 leuZ_tRNA + 260 lys1_tRNA + 312 met1_tRNA + 58370 mg2 + 1352 phe1_tRNA + 23296 Phosphate + 234 pro1_tRNA + 78 pro2_tRNA + 52 proM_tRNA + rib_70_elo2_b3793_26_cplx + 130 ser1_tRNA + 26 ser2_tRNA + 130 ser3_tRNA + 130 serT_tRNA + 312 serV_tRNA + 234 thr1_tRNA + 78 thr2_tRNA + 182 thr3_tRNA + 26 thrU_tRNA + 364 trpT_tRNA + 442 tyr1_tRNA + 494 val1_tRNA + 390 val2_tRNA + 182 val3_tRNA. tl_elo_b3793_26_rib2, no gene assigned.
- 3430 EF-G.GTP + 210 EF-Tu.GTP.ala1-tRNA + 98 EF-Tu.GTP.ala2-tRNA + 252 EF-Tu.GTP.arg1-tRNA + 14 EF-Tu.GTP.argW-tRNA + 140 EF-Tu.GTP.asn1-tRNA + 140 EF-Tu.GTP.asp1-tRNA + 14 EF-Tu.GTP.cysT-tRNA + 182 EF-Tu.GTP.gln1-tRNA + 42 EF-Tu.GTP.gln2-tRNA + 196 EF-Tu.GTP.glu1-tRNA + 196 EF-Tu.GTP.gly1-tRNA + 28 EF-Tu.GTP.glyT-tRNA + 56 EF-Tu.GTP.glyU-tRNA + 70 EF-Tu.GTP.hisR-tRNA + 168 EF-Tu.GTP.ile1-tRNA + 196 EF-Tu.GTP.leu1-tRNA + 28 EF-Tu.GTP.leu2-tRNA + 98 EF-Tu.GTP.leuU-tRNA + 14 EF-Tu.GTP.leuW-tRNA + 42 EF-Tu.GTP.leuZ-tRNA + 182 EF-Tu.GTP.lys1-tRNA + 84 EF-Tu.GTP.met1-tRNA + 84 EF-Tu.GTP.phe1-tRNA + 56 EF-Tu.GTP.pro1-tRNA + 14 EF-Tu.GTP.pro2-tRNA + 14 EF-Tu.GTP.proL-tRNA + 42 EF-Tu.GTP.proM-tRNA + 14 EF-Tu.GTP.ser1-tRNA + 28 EF-Tu.GTP.ser3-tRNA + 14 EF-Tu.GTP.serT-tRNA + 56 EF-Tu.GTP.serV-tRNA + 70 EF-Tu.GTP.thr1-tRNA + 42 EF-Tu.GTP.thr2-tRNA + 70 EF-Tu.GTP.thr3-tRNA + 84 EF-Tu.GTP.trpT-tRNA + 140 EF-Tu.GTP.tyr1-tRNA + 112 EF-Tu.GTP.val1-tRNA + 28 EF-Tu.GTP.val2-tRNA + 112 EF-Tu.GTP.val3-tRNA + 17150 mg2 + rib_ini_b3794_14 -> rib_70_elo1_b3794_14_cplx. tl_elo_b3794_14_rib1, no gene assigned.
- 3416 H2O + rib_70_elo1_b3794_14_cplx -> 3416 EF-G.GDP + 3416 EF-Tu.GDP + 210 ala1_tRNA + 98 ala2_tRNA + 252 arg1_tRNA + 14 argW_tRNA + 140 asn1_tRNA + 140 asp1_tRNA + 14 cysT_tRNA + 14 fmet_tRNA + 182 gln1_tRNA + 42 gln2_tRNA + 196 glu1_tRNA + 196 gly1_tRNA + 28 glyT_tRNA + 56 glyU_tRNA + 6832 H+ + 70 hisR_tRNA + 168 ile1_tRNA + 196 leu1_tRNA + 28 leu2_tRNA + 98 leuU_tRNA + 42 leuZ_tRNA + 182 lys1_tRNA + 84 met1_tRNA + 17150 mg2 + 84 phe1_tRNA + 6832 Phosphate + 56 pro1_tRNA + 14 pro2_tRNA + 14 proL_tRNA + 42 proM_tRNA + rib_70_elo2_b3794_14_cplx + 14 ser1_tRNA + 28 ser3_tRNA + 14 serT_tRNA + 56 serV_tRNA + 70 thr1_tRNA + 42 thr2_tRNA + 70 thr3_tRNA + 84 trpT_tRNA + 140 tyr1_tRNA + 112 val1_tRNA + 28 val2_tRNA + 112 val3_tRNA. tl_elo_b3794_14_rib2, no gene assigned.
- 245 EF-G.GTP + 15 EF-Tu.GTP.ala1-tRNA + 7 EF-Tu.GTP.ala2-tRNA + 18 EF-Tu.GTP.arg1-tRNA + EF-Tu.GTP.argW-tRNA + 10 EF-Tu.GTP.asn1-tRNA + 10 EF-Tu.GTP.asp1-tRNA + EF-Tu.GTP.cysT-tRNA + 13 EF-Tu.GTP.gln1-tRNA + 3 EF-Tu.GTP.gln2-tRNA + 14 EF-Tu.GTP.glu1-tRNA + 14 EF-Tu.GTP.gly1-tRNA + 2 EF-Tu.GTP.glyT-tRNA + 4 EF-Tu.GTP.glyU-tRNA + 5 EF-Tu.GTP.hisR-tRNA + 12 EF-Tu.GTP.ile1-tRNA + 14 EF-Tu.GTP.leu1-tRNA + 2 EF-Tu.GTP.leu2-tRNA + 7 EF-Tu.GTP.leuU-tRNA + EF-Tu.GTP.leuW-tRNA + 3 EF-Tu.GTP.leuZ-tRNA + 13 EF-Tu.GTP.lys1-tRNA + 6 EF-Tu.GTP.met1-tRNA + 6 EF-Tu.GTP.phe1-tRNA + 4 EF-Tu.GTP.pro1-tRNA + EF-Tu.GTP.pro2-tRNA + EF-Tu.GTP.proL-tRNA + 3 EF-Tu.GTP.proM-tRNA + EF-Tu.GTP.ser1-tRNA + 2 EF-Tu.GTP.ser3-tRNA + EF-Tu.GTP.serT-tRNA + 4 EF-Tu.GTP.serV-tRNA + 5 EF-Tu.GTP.thr1-tRNA + 3 EF-Tu.GTP.thr2-tRNA + 5 EF-Tu.GTP.thr3-tRNA + 6 EF-Tu.GTP.trpT-tRNA + 10 EF-Tu.GTP.tyr1-tRNA + 8 EF-Tu.GTP.val1-tRNA + 2 EF-Tu.GTP.val2-tRNA + 8 EF-Tu.GTP.val3-tRNA + 1225 mg2 + rib_ini_b3794_1 -> rib_70_elo1_b3794_1_cplx. tl_elo_b3794_1_rib1, no gene assigned.
- 244 H2O + rib_70_elo1_b3794_1_cplx -> 244 EF-G.GDP + 244 EF-Tu.GDP + 15 ala1_tRNA + 7 ala2_tRNA + 18 arg1_tRNA + argW_tRNA + 10 asn1_tRNA + 10 asp1_tRNA + cysT_tRNA + fmet_tRNA + 13 gln1_tRNA + 3 gln2_tRNA + 14 glu1_tRNA + 14 gly1_tRNA + 2 glyT_tRNA + 4 glyU_tRNA + 488 H+ + 5 hisR_tRNA + 12 ile1_tRNA + 14 leu1_tRNA + 2 leu2_tRNA + 7 leuU_tRNA + 3 leuZ_tRNA + 13 lys1_tRNA + 6 met1_tRNA + 1225 mg2 + 6 phe1_tRNA + 488 Phosphate + 4 pro1_tRNA + pro2_tRNA + proL_tRNA + 3 proM_tRNA + rib_70_elo2_b3794_1_cplx + ser1_tRNA + 2 ser3_tRNA + serT_tRNA + 4 serV_tRNA + 5 thr1_tRNA + 3 thr2_tRNA + 5 thr3_tRNA + 6 trpT_tRNA + 10 tyr1_tRNA + 8 val1_tRNA + 2 val2_tRNA + 8 val3_tRNA. tl_elo_b3794_1_rib2, no gene assigned.
- 1715 EF-G.GTP + 105 EF-Tu.GTP.ala1-tRNA + 49 EF-Tu.GTP.ala2-tRNA + 126 EF-Tu.GTP.arg1-tRNA + 7 EF-Tu.GTP.argW-tRNA + 70 EF-Tu.GTP.asn1-tRNA + 70 EF-Tu.GTP.asp1-tRNA + 7 EF-Tu.GTP.cysT-tRNA + 91 EF-Tu.GTP.gln1-tRNA + 21 EF-Tu.GTP.gln2-tRNA + 98 EF-Tu.GTP.glu1-tRNA + 98 EF-Tu.GTP.gly1-tRNA + 14 EF-Tu.GTP.glyT-tRNA + 28 EF-Tu.GTP.glyU-tRNA + 35 EF-Tu.GTP.hisR-tRNA + 84 EF-Tu.GTP.ile1-tRNA + 98 EF-Tu.GTP.leu1-tRNA + 14 EF-Tu.GTP.leu2-tRNA + 49 EF-Tu.GTP.leuU-tRNA + 7 EF-Tu.GTP.leuW-tRNA + 21 EF-Tu.GTP.leuZ-tRNA + 91 EF-Tu.GTP.lys1-tRNA + 42 EF-Tu.GTP.met1-tRNA + 42 EF-Tu.GTP.phe1-tRNA + 28 EF-Tu.GTP.pro1-tRNA + 7 EF-Tu.GTP.pro2-tRNA + 7 EF-Tu.GTP.proL-tRNA + 21 EF-Tu.GTP.proM-tRNA + 7 EF-Tu.GTP.ser1-tRNA + 14 EF-Tu.GTP.ser3-tRNA + 7 EF-Tu.GTP.serT-tRNA + 28 EF-Tu.GTP.serV-tRNA + 35 EF-Tu.GTP.thr1-tRNA + 21 EF-Tu.GTP.thr2-tRNA + 35 EF-Tu.GTP.thr3-tRNA + 42 EF-Tu.GTP.trpT-tRNA + 70 EF-Tu.GTP.tyr1-tRNA + 56 EF-Tu.GTP.val1-tRNA + 14 EF-Tu.GTP.val2-tRNA + 56 EF-Tu.GTP.val3-tRNA + 8575 mg2 + rib_ini_b3794_7 -> rib_70_elo1_b3794_7_cplx. tl_elo_b3794_7_rib1, no gene assigned.
- 1708 H2O + rib_70_elo1_b3794_7_cplx -> 1708 EF-G.GDP + 1708 EF-Tu.GDP + 105 ala1_tRNA + 49 ala2_tRNA + 126 arg1_tRNA + 7 argW_tRNA + 70 asn1_tRNA + 70 asp1_tRNA + 7 cysT_tRNA + 7 fmet_tRNA + 91 gln1_tRNA + 21 gln2_tRNA + 98 glu1_tRNA + 98 gly1_tRNA + 14 glyT_tRNA + 28 glyU_tRNA + 3416 H+ + 35 hisR_tRNA + 84 ile1_tRNA + 98 leu1_tRNA + 14 leu2_tRNA + 49 leuU_tRNA + 21 leuZ_tRNA + 91 lys1_tRNA + 42 met1_tRNA + 8575 mg2 + 42 phe1_tRNA + 3416 Phosphate + 28 pro1_tRNA + 7 pro2_tRNA + 7 proL_tRNA + 21 proM_tRNA + rib_70_elo2_b3794_7_cplx + 7 ser1_tRNA + 14 ser3_tRNA + 7 serT_tRNA + 28 serV_tRNA + 35 thr1_tRNA + 21 thr2_tRNA + 35 thr3_tRNA + 42 trpT_tRNA + 70 tyr1_tRNA + 56 val1_tRNA + 14 val2_tRNA + 56 val3_tRNA. tl_elo_b3794_7_rib2, no gene assigned.
- 4367 EF-G.GTP + 374 EF-Tu.GTP.ala1-tRNA + 154 EF-Tu.GTP.ala2-tRNA + 330 EF-Tu.GTP.arg1-tRNA + 11 EF-Tu.GTP.argU-tRNA + 33 EF-Tu.GTP.argX-tRNA + 176 EF-Tu.GTP.asn1-tRNA + 242 EF-Tu.GTP.asp1-tRNA + 11 EF-Tu.GTP.cysT-tRNA + 198 EF-Tu.GTP.gln1-tRNA + 121 EF-Tu.GTP.gln2-tRNA + 297 EF-Tu.GTP.glu1-tRNA + 198 EF-Tu.GTP.gly1-tRNA + 22 EF-Tu.GTP.glyT-tRNA + 22 EF-Tu.GTP.glyU-tRNA + 154 EF-Tu.GTP.hisR-tRNA + 231 EF-Tu.GTP.ile1-tRNA + 11 EF-Tu.GTP.ile2-tRNA + 374 EF-Tu.GTP.leu1-tRNA + 88 EF-Tu.GTP.leu2-tRNA + 44 EF-Tu.GTP.leuU-tRNA + 44 EF-Tu.GTP.leuW-tRNA + 33 EF-Tu.GTP.leuZ-tRNA + 187 EF-Tu.GTP.lys1-tRNA + 110 EF-Tu.GTP.met1-tRNA + 55 EF-Tu.GTP.phe1-tRNA + 110 EF-Tu.GTP.pro1-tRNA + 11 EF-Tu.GTP.pro2-tRNA + 33 EF-Tu.GTP.proM-tRNA + 22 EF-Tu.GTP.ser3-tRNA + 22 EF-Tu.GTP.serT-tRNA + 55 EF-Tu.GTP.serV-tRNA + 66 EF-Tu.GTP.thr1-tRNA + 22 EF-Tu.GTP.thr2-tRNA + 44 EF-Tu.GTP.thr3-tRNA + 33 EF-Tu.GTP.thrU-tRNA + 99 EF-Tu.GTP.trpT-tRNA + 88 EF-Tu.GTP.tyr1-tRNA + 165 EF-Tu.GTP.val1-tRNA + 33 EF-Tu.GTP.val2-tRNA + 44 EF-Tu.GTP.val3-tRNA + 21835 mg2 + rib_ini_b3802_11 -> rib_70_elo1_b3802_11_cplx. tl_elo_b3802_11_rib1, no gene assigned.
- 4356 H2O + rib_70_elo1_b3802_11_cplx -> 4356 EF-G.GDP + 4356 EF-Tu.GDP + 374 ala1_tRNA + 154 ala2_tRNA + 330 arg1_tRNA + 11 argU_tRNA + 33 argX_tRNA + 176 asn1_tRNA + 242 asp1_tRNA + 11 cysT_tRNA + 11 fmet_tRNA + 187 gln1_tRNA + 121 gln2_tRNA + 297 glu1_tRNA + 198 gly1_tRNA + 22 glyT_tRNA + 22 glyU_tRNA + 8712 H+ + 154 hisR_tRNA + 231 ile1_tRNA + 11 ile2_tRNA + 374 leu1_tRNA + 88 leu2_tRNA + 44 leuU_tRNA + 44 leuW_tRNA + 33 leuZ_tRNA + 187 lys1_tRNA + 110 met1_tRNA + 21835 mg2 + 55 phe1_tRNA + 8712 Phosphate + 110 pro1_tRNA + 11 pro2_tRNA + 33 proM_tRNA + rib_70_elo2_b3802_11_cplx + 22 ser3_tRNA + 22 serT_tRNA + 55 serV_tRNA + 66 thr1_tRNA + 22 thr2_tRNA + 44 thr3_tRNA + 33 thrU_tRNA + 99 trpT_tRNA + 88 tyr1_tRNA + 165 val1_tRNA + 33 val2_tRNA + 44 val3_tRNA. tl_elo_b3802_11_rib2, no gene assigned.
- 397 EF-G.GTP + 34 EF-Tu.GTP.ala1-tRNA + 14 EF-Tu.GTP.ala2-tRNA + 30 EF-Tu.GTP.arg1-tRNA + EF-Tu.GTP.argU-tRNA + 3 EF-Tu.GTP.argX-tRNA + 16 EF-Tu.GTP.asn1-tRNA + 22 EF-Tu.GTP.asp1-tRNA + EF-Tu.GTP.cysT-tRNA + 18 EF-Tu.GTP.gln1-tRNA + 11 EF-Tu.GTP.gln2-tRNA + 27 EF-Tu.GTP.glu1-tRNA + 18 EF-Tu.GTP.gly1-tRNA + 2 EF-Tu.GTP.glyT-tRNA + 2 EF-Tu.GTP.glyU-tRNA + 14 EF-Tu.GTP.hisR-tRNA + 21 EF-Tu.GTP.ile1-tRNA + EF-Tu.GTP.ile2-tRNA + 34 EF-Tu.GTP.leu1-tRNA + 8 EF-Tu.GTP.leu2-tRNA + 4 EF-Tu.GTP.leuU-tRNA + 4 EF-Tu.GTP.leuW-tRNA + 3 EF-Tu.GTP.leuZ-tRNA + 17 EF-Tu.GTP.lys1-tRNA + 10 EF-Tu.GTP.met1-tRNA + 5 EF-Tu.GTP.phe1-tRNA + 10 EF-Tu.GTP.pro1-tRNA + EF-Tu.GTP.pro2-tRNA + 3 EF-Tu.GTP.proM-tRNA + 2 EF-Tu.GTP.ser3-tRNA + 2 EF-Tu.GTP.serT-tRNA + 5 EF-Tu.GTP.serV-tRNA + 6 EF-Tu.GTP.thr1-tRNA + 2 EF-Tu.GTP.thr2-tRNA + 4 EF-Tu.GTP.thr3-tRNA + 3 EF-Tu.GTP.thrU-tRNA + 9 EF-Tu.GTP.trpT-tRNA + 8 EF-Tu.GTP.tyr1-tRNA + 15 EF-Tu.GTP.val1-tRNA + 3 EF-Tu.GTP.val2-tRNA + 4 EF-Tu.GTP.val3-tRNA + 1985 mg2 + rib_ini_b3802_1 -> rib_70_elo1_b3802_1_cplx. tl_elo_b3802_1_rib1, no gene assigned.
- 396 H2O + rib_70_elo1_b3802_1_cplx -> 396 EF-G.GDP + 396 EF-Tu.GDP + 34 ala1_tRNA + 14 ala2_tRNA + 30 arg1_tRNA + argU_tRNA + 3 argX_tRNA + 16 asn1_tRNA + 22 asp1_tRNA + cysT_tRNA + fmet_tRNA + 17 gln1_tRNA + 11 gln2_tRNA + 27 glu1_tRNA + 18 gly1_tRNA + 2 glyT_tRNA + 2 glyU_tRNA + 792 H+ + 14 hisR_tRNA + 21 ile1_tRNA + ile2_tRNA + 34 leu1_tRNA + 8 leu2_tRNA + 4 leuU_tRNA + 4 leuW_tRNA + 3 leuZ_tRNA + 17 lys1_tRNA + 10 met1_tRNA + 1985 mg2 + 5 phe1_tRNA + 792 Phosphate + 10 pro1_tRNA + pro2_tRNA + 3 proM_tRNA + rib_70_elo2_b3802_1_cplx + 2 ser3_tRNA + 2 serT_tRNA + 5 serV_tRNA + 6 thr1_tRNA + 2 thr2_tRNA + 4 thr3_tRNA + 3 thrU_tRNA + 9 trpT_tRNA + 8 tyr1_tRNA + 15 val1_tRNA + 3 val2_tRNA + 4 val3_tRNA. tl_elo_b3802_1_rib2, no gene assigned.
- 9131 EF-G.GTP + 782 EF-Tu.GTP.ala1-tRNA + 322 EF-Tu.GTP.ala2-tRNA + 690 EF-Tu.GTP.arg1-tRNA + 23 EF-Tu.GTP.argU-tRNA + 69 EF-Tu.GTP.argX-tRNA + 368 EF-Tu.GTP.asn1-tRNA + 506 EF-Tu.GTP.asp1-tRNA + 23 EF-Tu.GTP.cysT-tRNA + 414 EF-Tu.GTP.gln1-tRNA + 253 EF-Tu.GTP.gln2-tRNA + 621 EF-Tu.GTP.glu1-tRNA + 414 EF-Tu.GTP.gly1-tRNA + 46 EF-Tu.GTP.glyT-tRNA + 46 EF-Tu.GTP.glyU-tRNA + 322 EF-Tu.GTP.hisR-tRNA + 483 EF-Tu.GTP.ile1-tRNA + 23 EF-Tu.GTP.ile2-tRNA + 782 EF-Tu.GTP.leu1-tRNA + 184 EF-Tu.GTP.leu2-tRNA + 92 EF-Tu.GTP.leuU-tRNA + 92 EF-Tu.GTP.leuW-tRNA + 69 EF-Tu.GTP.leuZ-tRNA + 391 EF-Tu.GTP.lys1-tRNA + 230 EF-Tu.GTP.met1-tRNA + 115 EF-Tu.GTP.phe1-tRNA + 230 EF-Tu.GTP.pro1-tRNA + 23 EF-Tu.GTP.pro2-tRNA + 69 EF-Tu.GTP.proM-tRNA + 46 EF-Tu.GTP.ser3-tRNA + 46 EF-Tu.GTP.serT-tRNA + 115 EF-Tu.GTP.serV-tRNA + 138 EF-Tu.GTP.thr1-tRNA + 46 EF-Tu.GTP.thr2-tRNA + 92 EF-Tu.GTP.thr3-tRNA + 69 EF-Tu.GTP.thrU-tRNA + 207 EF-Tu.GTP.trpT-tRNA + 184 EF-Tu.GTP.tyr1-tRNA + 345 EF-Tu.GTP.val1-tRNA + 69 EF-Tu.GTP.val2-tRNA + 92 EF-Tu.GTP.val3-tRNA + 45655 mg2 + rib_ini_b3802_23 -> rib_70_elo1_b3802_23_cplx. tl_elo_b3802_23_rib1, no gene assigned.
- 9108 H2O + rib_70_elo1_b3802_23_cplx -> 9108 EF-G.GDP + 9108 EF-Tu.GDP + 782 ala1_tRNA + 322 ala2_tRNA + 690 arg1_tRNA + 23 argU_tRNA + 69 argX_tRNA + 368 asn1_tRNA + 506 asp1_tRNA + 23 cysT_tRNA + 23 fmet_tRNA + 391 gln1_tRNA + 253 gln2_tRNA + 621 glu1_tRNA + 414 gly1_tRNA + 46 glyT_tRNA + 46 glyU_tRNA + 18216 H+ + 322 hisR_tRNA + 483 ile1_tRNA + 23 ile2_tRNA + 782 leu1_tRNA + 184 leu2_tRNA + 92 leuU_tRNA + 92 leuW_tRNA + 69 leuZ_tRNA + 391 lys1_tRNA + 230 met1_tRNA + 45655 mg2 + 115 phe1_tRNA + 18216 Phosphate + 230 pro1_tRNA + 23 pro2_tRNA + 69 proM_tRNA + rib_70_elo2_b3802_23_cplx + 46 ser3_tRNA + 46 serT_tRNA + 115 serV_tRNA + 138 thr1_tRNA + 46 thr2_tRNA + 92 thr3_tRNA + 69 thrU_tRNA + 207 trpT_tRNA + 184 tyr1_tRNA + 345 val1_tRNA + 69 val2_tRNA + 92 val3_tRNA. tl_elo_b3802_23_rib2, no gene assigned.
- 4312 EF-G.GTP + 440 EF-Tu.GTP.ala1-tRNA + 176 EF-Tu.GTP.ala2-tRNA + 165 EF-Tu.GTP.arg1-tRNA + 11 EF-Tu.GTP.argW-tRNA + 22 EF-Tu.GTP.argX-tRNA + 198 EF-Tu.GTP.asn1-tRNA + 341 EF-Tu.GTP.asp1-tRNA + 209 EF-Tu.GTP.gln1-tRNA + 209 EF-Tu.GTP.gln2-tRNA + 253 EF-Tu.GTP.glu1-tRNA + 99 EF-Tu.GTP.gly1-tRNA + 22 EF-Tu.GTP.glyT-tRNA + 11 EF-Tu.GTP.glyU-tRNA + 11 EF-Tu.GTP.hisR-tRNA + 209 EF-Tu.GTP.ile1-tRNA + 275 EF-Tu.GTP.leu1-tRNA + 55 EF-Tu.GTP.leu2-tRNA + 110 EF-Tu.GTP.leuU-tRNA + 22 EF-Tu.GTP.leuZ-tRNA + 220 EF-Tu.GTP.lys1-tRNA + 66 EF-Tu.GTP.met1-tRNA + 44 EF-Tu.GTP.phe1-tRNA + 99 EF-Tu.GTP.pro1-tRNA + 33 EF-Tu.GTP.pro2-tRNA + 11 EF-Tu.GTP.proM-tRNA + 55 EF-Tu.GTP.ser1-tRNA + 22 EF-Tu.GTP.ser2-tRNA + 33 EF-Tu.GTP.ser3-tRNA + 33 EF-Tu.GTP.serT-tRNA + 176 EF-Tu.GTP.serV-tRNA + 176 EF-Tu.GTP.thr1-tRNA + 44 EF-Tu.GTP.thr2-tRNA + 77 EF-Tu.GTP.thr3-tRNA + 22 EF-Tu.GTP.thrU-tRNA + 66 EF-Tu.GTP.trpT-tRNA + 66 EF-Tu.GTP.tyr1-tRNA + 132 EF-Tu.GTP.val1-tRNA + 77 EF-Tu.GTP.val2-tRNA + 22 EF-Tu.GTP.val3-tRNA + 21560 mg2 + rib_ini_b3803_11 -> rib_70_elo1_b3803_11_cplx. tl_elo_b3803_11_rib1, no gene assigned.
- 4301 H2O + rib_70_elo1_b3803_11_cplx -> 4301 EF-G.GDP + 4301 EF-Tu.GDP + 440 ala1_tRNA + 176 ala2_tRNA + 165 arg1_tRNA + 11 argW_tRNA + 22 argX_tRNA + 198 asn1_tRNA + 341 asp1_tRNA + 11 fmet_tRNA + 209 gln1_tRNA + 209 gln2_tRNA + 242 glu1_tRNA + 99 gly1_tRNA + 22 glyT_tRNA + 11 glyU_tRNA + 8602 H+ + 11 hisR_tRNA + 209 ile1_tRNA + 275 leu1_tRNA + 55 leu2_tRNA + 110 leuU_tRNA + 22 leuZ_tRNA + 220 lys1_tRNA + 66 met1_tRNA + 21560 mg2 + 44 phe1_tRNA + 8602 Phosphate + 99 pro1_tRNA + 33 pro2_tRNA + 11 proM_tRNA + rib_70_elo2_b3803_11_cplx + 55 ser1_tRNA + 22 ser2_tRNA + 33 ser3_tRNA + 33 serT_tRNA + 176 serV_tRNA + 176 thr1_tRNA + 44 thr2_tRNA + 77 thr3_tRNA + 22 thrU_tRNA + 66 trpT_tRNA + 66 tyr1_tRNA + 132 val1_tRNA + 77 val2_tRNA + 22 val3_tRNA. tl_elo_b3803_11_rib2, no gene assigned.
- 392 EF-G.GTP + 40 EF-Tu.GTP.ala1-tRNA + 16 EF-Tu.GTP.ala2-tRNA + 15 EF-Tu.GTP.arg1-tRNA + EF-Tu.GTP.argW-tRNA + 2 EF-Tu.GTP.argX-tRNA + 18 EF-Tu.GTP.asn1-tRNA + 31 EF-Tu.GTP.asp1-tRNA + 19 EF-Tu.GTP.gln1-tRNA + 19 EF-Tu.GTP.gln2-tRNA + 23 EF-Tu.GTP.glu1-tRNA + 9 EF-Tu.GTP.gly1-tRNA + 2 EF-Tu.GTP.glyT-tRNA + EF-Tu.GTP.glyU-tRNA + EF-Tu.GTP.hisR-tRNA + 19 EF-Tu.GTP.ile1-tRNA + 25 EF-Tu.GTP.leu1-tRNA + 5 EF-Tu.GTP.leu2-tRNA + 10 EF-Tu.GTP.leuU-tRNA + 2 EF-Tu.GTP.leuZ-tRNA + 20 EF-Tu.GTP.lys1-tRNA + 6 EF-Tu.GTP.met1-tRNA + 4 EF-Tu.GTP.phe1-tRNA + 9 EF-Tu.GTP.pro1-tRNA + 3 EF-Tu.GTP.pro2-tRNA + EF-Tu.GTP.proM-tRNA + 5 EF-Tu.GTP.ser1-tRNA + 2 EF-Tu.GTP.ser2-tRNA + 3 EF-Tu.GTP.ser3-tRNA + 3 EF-Tu.GTP.serT-tRNA + 16 EF-Tu.GTP.serV-tRNA + 16 EF-Tu.GTP.thr1-tRNA + 4 EF-Tu.GTP.thr2-tRNA + 7 EF-Tu.GTP.thr3-tRNA + 2 EF-Tu.GTP.thrU-tRNA + 6 EF-Tu.GTP.trpT-tRNA + 6 EF-Tu.GTP.tyr1-tRNA + 12 EF-Tu.GTP.val1-tRNA + 7 EF-Tu.GTP.val2-tRNA + 2 EF-Tu.GTP.val3-tRNA + 1960 mg2 + rib_ini_b3803_1 -> rib_70_elo1_b3803_1_cplx. tl_elo_b3803_1_rib1, no gene assigned.
- 391 H2O + rib_70_elo1_b3803_1_cplx -> 391 EF-G.GDP + 391 EF-Tu.GDP + 40 ala1_tRNA + 16 ala2_tRNA + 15 arg1_tRNA + argW_tRNA + 2 argX_tRNA + 18 asn1_tRNA + 31 asp1_tRNA + fmet_tRNA + 19 gln1_tRNA + 19 gln2_tRNA + 22 glu1_tRNA + 9 gly1_tRNA + 2 glyT_tRNA + glyU_tRNA + 782 H+ + hisR_tRNA + 19 ile1_tRNA + 25 leu1_tRNA + 5 leu2_tRNA + 10 leuU_tRNA + 2 leuZ_tRNA + 20 lys1_tRNA + 6 met1_tRNA + 1960 mg2 + 4 phe1_tRNA + 782 Phosphate + 9 pro1_tRNA + 3 pro2_tRNA + proM_tRNA + rib_70_elo2_b3803_1_cplx + 5 ser1_tRNA + 2 ser2_tRNA + 3 ser3_tRNA + 3 serT_tRNA + 16 serV_tRNA + 16 thr1_tRNA + 4 thr2_tRNA + 7 thr3_tRNA + 2 thrU_tRNA + 6 trpT_tRNA + 6 tyr1_tRNA + 12 val1_tRNA + 7 val2_tRNA + 2 val3_tRNA. tl_elo_b3803_1_rib2, no gene assigned.
- 9016 EF-G.GTP + 920 EF-Tu.GTP.ala1-tRNA + 368 EF-Tu.GTP.ala2-tRNA + 345 EF-Tu.GTP.arg1-tRNA + 23 EF-Tu.GTP.argW-tRNA + 46 EF-Tu.GTP.argX-tRNA + 414 EF-Tu.GTP.asn1-tRNA + 713 EF-Tu.GTP.asp1-tRNA + 437 EF-Tu.GTP.gln1-tRNA + 437 EF-Tu.GTP.gln2-tRNA + 529 EF-Tu.GTP.glu1-tRNA + 207 EF-Tu.GTP.gly1-tRNA + 46 EF-Tu.GTP.glyT-tRNA + 23 EF-Tu.GTP.glyU-tRNA + 23 EF-Tu.GTP.hisR-tRNA + 437 EF-Tu.GTP.ile1-tRNA + 575 EF-Tu.GTP.leu1-tRNA + 115 EF-Tu.GTP.leu2-tRNA + 230 EF-Tu.GTP.leuU-tRNA + 46 EF-Tu.GTP.leuZ-tRNA + 460 EF-Tu.GTP.lys1-tRNA + 138 EF-Tu.GTP.met1-tRNA + 92 EF-Tu.GTP.phe1-tRNA + 207 EF-Tu.GTP.pro1-tRNA + 69 EF-Tu.GTP.pro2-tRNA + 23 EF-Tu.GTP.proM-tRNA + 115 EF-Tu.GTP.ser1-tRNA + 46 EF-Tu.GTP.ser2-tRNA + 69 EF-Tu.GTP.ser3-tRNA + 69 EF-Tu.GTP.serT-tRNA + 368 EF-Tu.GTP.serV-tRNA + 368 EF-Tu.GTP.thr1-tRNA + 92 EF-Tu.GTP.thr2-tRNA + 161 EF-Tu.GTP.thr3-tRNA + 46 EF-Tu.GTP.thrU-tRNA + 138 EF-Tu.GTP.trpT-tRNA + 138 EF-Tu.GTP.tyr1-tRNA + 276 EF-Tu.GTP.val1-tRNA + 161 EF-Tu.GTP.val2-tRNA + 46 EF-Tu.GTP.val3-tRNA + 45080 mg2 + rib_ini_b3803_23 -> rib_70_elo1_b3803_23_cplx. tl_elo_b3803_23_rib1, no gene assigned.